One subsystem of 1314.999 (emmamglass/Bacterial_Pathogens_GENRE_Database), a genome-scale metabolic model of Streptococcus pyogenes: 3 reactions and 3 genes.
The model file names no subsystems; reactions are grouped by the subsystem or pathway that their identifiers have in BiGG, VMH, KEGG or MetaCyc, so a group may be only a fragment of its pathway.
The model names genes by KEGG entries, such as stg:MGAS15252_1632. These are probably homologs, not this organism's own genes.

- Catechol + O2 -> 2-Hydroxymuconic semialdehyde + H+ in the cytosol. Catechol:oxygen 2,3-oxidoreductase(decyclizing) (EC 1.13.11.2), encoded by stg:MGAS15252_1632 or too:C7K38_03785.
- 3-Sulfocatechol + H2O + O2 -> 2 H+ + Sulfite + 2-Hydroxymuconate in the cytosol. 2,3-dihydroxybenzenesulfonate 2,3-dioxygenase (EC 1.13.11.2), encoded by stg:MGAS15252_1632 or too:C7K38_03785.
- 2-Hydroxymuconate <-> 4-Oxalocrotonate in the cytosol. 4-oxalocrotonate tautomerase (EC 5.3.2.-, 5.3.2.6), encoded by spy:SPy_1139.

Subsystem: Benzoate degradation